SRR9274708.asm1 (Gibbons-Lab/2021_microbiome_course_data): Nucleotide Metabolism
Organism: an organism or community that the file does not name
12 reactions and 13 genes.
The model file names no subsystems; reactions are grouped by the subsystem or pathway that their identifiers have in BiGG, VMH, KEGG or MetaCyc, so a group may be only a fragment of its pathway.

reaction | equation | compartment | EC | gene rule | PMID
ADK2: Adenylate kinase (Inorganic triphosphate) | AMP + Inorganic triphosphate <-> ADP + Diphosphate | cytosol | 2.7.4.3 | k141_52_2 | -
ADK2_1: Adenylate kinase (Inorganic triphosphate) | AMP + Inorganic triphosphate <-> ADP + Diphosphate | cytosol | - | k141_52_2 | -
AIRC4: NCAIR synthetase and NCAIR mutase | 5-amino-1-(5-phospho-D-ribosyl)imidazole + ATP + Bicarbonate -> 5-amino-1-(5-phospho-D-ribosyl)imidazole-4-carboxylate + ADP + H+ + Phosphate | cytosol | - | k141_58_47 and k141_58_48 | -
ASPCT_2: Aspartate carbamoyltransferase | L-Aspartate + Carbamoyl phosphate -> N-Carbamoyl-L-aspartate + H+ + Phosphate | cytosol | - | k141_17_184 | -
ATPX5P: ATP pyridoxal 5'-phosphotransferase | ATP + Pyridoxamine -> ADP + Pyridoxamine 5'-phosphate + H+ | cytosol | - | k141_23_78 | -
CTPS1: CTP synthase  NH3 | ATP + Ammonium + UTP -> ADP + CTP + 2 H+ + Phosphate | cytosol | 6.3.4.2 | k141_48_61 | -
DHORD6: Dihydoorotic acid dehydrogenase NAD | (S)-Dihydroorotate + NAD+ -> H+ + NADH + Orotate | cytosol | - | k141_17_179 and k141_17_180 | -
GLUTRS_3: Glutamyl-tRNA synthetase | ATP + L-Glutamate + TRNA (Glu) -> AMP + L-Glutamyl-tRNA(Glu) + Diphosphate | cytosol | - | k141_5_4 | -
MCSNAH: 5-Methylcytosine aminohydrolase | 5-Methylcytosine + H2O + H+ -> Ammonium + Thymine | cytosol | 3.5.4.1 | k141_11_10 or k141_9_43 | -
NADKd: NAD kinase dTTP | DTTP + NAD+ <-> DTDP + NADP+ + H+ | cytosol | - | k141_58_134 | -
PUNP7_1: Purine-nucleoside phosphorylase (Xanthosine) | Phosphate + Xanthosine <-> Alpha-D-Ribose 1-phosphate + Xanthine | cytosol | - | - | -
UUPP: ITP cytidine 5'-phosphotransferase | Cytidine + ITP -> CMP + IDP + H+ | cytosol | - | k141_17_102 | -